One subsystem of 65058.66 (emmamglass/PATHGENN), a genome-scale metabolic model of Corynebacterium ulcerans: 4 reactions and 6 genes.
The model file names no subsystems; reactions are grouped by the subsystem or pathway that their identifiers have in BiGG, VMH, KEGG or MetaCyc, so a group may be only a fragment of its pathway.
Identifiers like cun:Cul210932_0688 are KEGG genes, often of other species, which seem to stand in for this genome's matching genes.

1. 3-Hydroxypropionyl-CoA hydro-lyase, EC 4.2.1.116, 4.2.1.17
   3-Hydroxypropanoyl-CoA <-> H2O + Acrylyl-CoA  (cytosol)
   Genes: cun:Cul210932_0688 or dex:HWD60_13890 or cun:Cul210932_0770

2. Propanoyl-Coa:(Acceptor) 2,3-Oxidoreductase, EC 1.3.99.3
   Acrylyl-CoA + FADH2 -> FAD + Propionyl-CoA  (cytosol)
   Genes: boz:DBV39_08730

3. 3-Aminopropanoate:2-oxoglutarate aminotransferase, EC 2.6.1.19, 2.6.1.55
   beta-Alanine + 2-Oxoglutarate <-> 3-Oxopropanoate + L-Glutamate  (cytosol)
   Genes: cun:Cul210932_2295

4. Pantoate:Beta-Alanine Ligase (Amp-Forming), EC 6.3.2.1
   ATP + beta-Alanine + Pantoate -> PPi + AMP + 2 H+ + PAN  (cytosol)
   Genes: cun:Cul210932_1985

Genes: cun:Cul210932_0688, dex:HWD60_13890, cun:Cul210932_0770, cun:Cul210932_2295, cun:Cul210932_1985, boz:DBV39_08730

Subsystem: beta-Alanine metabolism